One subsystem of Pseudomonas_aeruginosa_H47921_SEED_model (liaochen1988/Source_code_for_Pseudomonas_Metabolomics_Paper), a genome-scale metabolic model of Pseudomonas aeruginosa: 7 reactions and 5 genes.
The model file names no subsystems; reactions are grouped by the subsystem or pathway that their identifiers have in BiGG, VMH, KEGG or MetaCyc, so a group may be only a fragment of its pathway.

- ATP + L-Lysine + UDP-N-acetylmuramoyl-L-alanyl-D-glutamate <-> ADP + Phosphate + H+ + UDP-N-acetylmuramoyl-L-alanyl-D-glutamyl-L-lysine in the cytosol_0. UDP N acetylmuramoyl L alanyl D glutamate L lysine gamma ligase ADP forming (EC 6.3.2.7), encoded by fig|287.6621.peg.6081.
- H2O + Bactoprenyl diphosphate -> Phosphate + 2 H+ + Undecaprenylphosphate in the cytosol_0. Undecaprenyl-diphosphate phosphohydrolase (EC 3.6.1.27), encoded by fig|287.6621.peg.3438.
- Undecaprenylphosphate + UDPMurAc(oyl-L-Ala-D-gamma-Glu-L-Lys-D-Ala-D-Ala) <-> UMP + MurAc(oyl-L-Ala-D-gamma-Glu-L-Lys-D-Ala-D-Ala)-diphospho- undecaprenol in the cytosol_0. UDPMurAcoyl L Ala D gamma Glu L Lys D Ala D Ala undecaprenyl phosphate phospho N acetylmuramoyl pentapeptide transferase (EC 2.7.8.13), encoded by fig|287.6621.peg.5203.
- Undecaprenylphosphate + UDP-N-acetylmuramoyl-L-alanyl-D-glutamyl-6-carboxy-L-lysyl-D-alanyl- D-alanine <-> UMP + Undecaprenyl-diphospho-N-acetylmuramoyl-L-alanyl-D-glutamyl-meso-2-6-diaminopimeloyl-D-alanyl-D-alanine in the cytosol_0. UDP N acetylmuramoyl L alanyl gamma D glutamyl meso 2 6 diaminopimeloyl D alanyl D alanine undecaprenyl phosphate phospho N acetylmuramoyl pentapeptide transferase (EC 2.7.8.13), encoded by fig|287.6621.peg.5203.
- UDP-N-acetylglucosamine + Undecaprenyl-diphospho-N-acetylmuramoyl-L-alanyl-D-glutamyl-meso-2-6-diaminopimeloyl-D-alanyl-D-alanine <-> UDP + Undecaprenyl-diphospho-N-acetylmuramoyl--N-acetylglucosamine-L-ala-D-glu-meso-2-6-diaminopimeloyl-D-ala-D-ala in the cytosol_0. UDP N acetyl D glucosamine undecaprenyl diphospho N acetylmuramoyl L alanyl gamma D glutamyl meso 2 6 diaminopimeloyl D alanyl D alanine 4 beta N acetylglucosaminlytransferase (EC 2.4.1.227), encoded by fig|287.6621.peg.5200.
- UDP-N-acetylglucosamine + MurAc(oyl-L-Ala-D-gamma-Glu-L-Lys-D-Ala-D-Ala)-diphospho- undecaprenol <-> UDP + Undecaprenyl-diphospho-N-acetylmuramoyl-(N-acetylglucosamine)-L-alanyl-gamma-D-glutamyl-L-lysyl-D-alanyl-D-alanine in the cytosol_0. UDP N acetyl D glucosamine N acetyl alpha D muramyloyl L Ala gamma D Glu L Lys D Ala D Ala diphosphoundecaprenol 4 beta N acetylglucosaminlytransferase (EC 2.4.1.227), encoded by fig|287.6621.peg.5200.
- ATP + NH3 + Undecaprenyl-diphospho-N-acetylmuramoyl-(N-acetylglucosamine)-L-alanyl-gamma-D-glutamyl-L-lysyl-D-alanyl-D-alanine -> ADP + Phosphate + H+ + Undecaprenyl-diphospho-N-acetylmuramoyl-(N-acetylglucosamine)-L-alanyl-D-isoglutaminyl-L-lysyl-D-alanyl-D-alanine in the cytosol_0. Undecaprenyl diphospho N acetylmuramoyl N acetylglucosamine L alanyl gamma D glutamyl L lysyl D alanyl D alanine ammonia ligase ADP forming (EC 6.3.5.-), encoded by fig|287.6621.peg.5953.

Subsystem: Peptidoglycan biosynthesis